2-Oxocarboxylic acid metabolism - Methanosphaerula palustris
KEGG pathway mpl01210
Organism: Methanosphaerula palustris (Prokaryotes > Archaea > Methanobacteriota > Methanosphaerula)
Projected from a reference pathway through KEGG orthologs, so not all of it need apply to this organism.
Class: Pathway map

2-Oxocarboxylic acids, also called 2-oxo acids and alpha-keto acids, are the most elementary set of metabolites that includes pyruvate (2-oxopropanoate), 2-oxobutanoate, oxaloacetate (2-oxosuccinate) and 2-oxoglutarate. This diagram illustrates the architecture of chain extension and modification reaction modules for 2-oxocarboxylic acids. The chain extension module RM001 is a tricarboxylic pathway where acetyl-CoA derived carbon is used to extend the chain length by one. The chain modification modules RM002 (including RM032) and RM033, together with a reductive amination step (RC00006 or RC00036), generate basic and branched-chain amino acids, respectively. The modification module RM030 is used in the biosynthesis of glucosinolates, a class of plant secondary metabolites, for conversion to oxime followed by addition of thio-glucose moiety. Furthermore, the chain extension from 2-oxoadipate to 2-oxosuberate is followed by coenzyme B biosynthesis in methonogenic archaea.

## 2-Oxocarboxylic acid chain extension, 2-oxoglutarate => 2-oxoadipate => 2-oxopimelate => 2-oxosuberate (module M00608, complete in this genome)
(1) 2-Oxoglutarate + Acetyl-CoA => (R)-2-Hydroxybutane-1,2,4-tricarboxylate. Acetyl-CoA + H2O + 2-Oxoglutarate <=> (R)-2-Hydroxybutane-1,2,4-tricarboxylate + CoA (R00271, EC 2.3.3.14). Catalysed by methanogen homocitrate synthase: Mpal_2142.
(2) (R)-2-Hydroxybutane-1,2,4-tricarboxylate => (Z)-But-1-ene-1,2,4-tricarboxylate. (R)-2-Hydroxybutane-1,2,4-tricarboxylate <=> (Z)-But-1-ene-1,2,4-tricarboxylate + H2O (R03444, EC 4.2.1.114). Catalysed by methanogen homoaconitase large subunit: Mpal_2143; methanogen homoaconitase small subunit: Mpal_2144.
(3) (Z)-But-1-ene-1,2,4-tricarboxylate => Homoisocitrate. Homoisocitrate <=> (Z)-But-1-ene-1,2,4-tricarboxylate + H2O (R04371, EC 4.2.1.114). Catalysed by methanogen homoaconitase large subunit: Mpal_2143; methanogen homoaconitase small subunit: Mpal_2144.
* Alternative to steps 2-3: (R)-2-Hydroxybutane-1,2,4-tricarboxylate <=> Homoisocitrate (R09720, EC 4.2.1.114). Catalysed by methanogen homoaconitase large subunit: Mpal_2143; methanogen homoaconitase small subunit: Mpal_2144.
(4) Homoisocitrate => 2-Oxoadipate. Homoisocitrate + NAD+ <=> 2-Oxoadipate + CO2 + NADH + H+ (R01934, EC 1.1.1.87). Catalysed by methanogen homoisocitrate dehydrogenase: Mpal_2146.
(5) 2-Oxoadipate + Acetyl-CoA => (R)-(Homo)2-citrate. 2-Oxoadipate + Acetyl-CoA + H2O <=> (R)-(Homo)2-citrate + CoA (R08331, EC 2.3.3.-). Catalysed by methanogen homocitrate synthase: Mpal_2142.
(6) (R)-(Homo)2-citrate => cis-(Homo)2-aconitate. (R)-(Homo)2-citrate <=> cis-(Homo)2-aconitate + H2O (R10392, EC 4.2.1.114). Catalysed by methanogen homoaconitase large subunit: Mpal_2143; methanogen homoaconitase small subunit: Mpal_2144.
(7) cis-(Homo)2-aconitate => (-)-threo-Iso(homo)2-citrate. cis-(Homo)2-aconitate + H2O <=> (-)-threo-Iso(homo)2-citrate (R10393, EC 4.2.1.114). Catalysed by methanogen homoaconitase large subunit: Mpal_2143; methanogen homoaconitase small subunit: Mpal_2144.
* Alternative to steps 6-7: (R)-(Homo)2-citrate <=> (-)-threo-Iso(homo)2-citrate (R10391, EC 4.2.1.114). Catalysed by methanogen homoaconitase large subunit: Mpal_2143; methanogen homoaconitase small subunit: Mpal_2144.
(8) (-)-threo-Iso(homo)2-citrate => 2-Oxopimelate. (-)-threo-Iso(homo)2-citrate + NAD+ <=> 2-Oxopimelate + CO2 + NADH + H+ (R08214, EC 1.1.1.-). Catalysed by methanogen homoisocitrate dehydrogenase: Mpal_2146.
(9) 2-Oxopimelate + Acetyl-CoA => (R)-(Homo)3-citrate. 2-Oxopimelate + Acetyl-CoA + H2O <=> (R)-(Homo)3-citrate + CoA (R08332, EC 2.3.3.-). Catalysed by methanogen homocitrate synthase: Mpal_2142.
(10) (R)-(Homo)3-citrate => cis-(Homo)3-aconitate. (R)-(Homo)3-citrate <=> cis-(Homo)3-aconitate + H2O (R10395, EC 4.2.1.114). Catalysed by methanogen homoaconitase large subunit: Mpal_2143; methanogen homoaconitase small subunit: Mpal_2144.
(11) cis-(Homo)3-aconitate => (-)-threo-Iso(homo)3-citrate. cis-(Homo)3-aconitate + H2O <=> (-)-threo-Iso(homo)3-citrate (R10396, EC 4.2.1.114). Catalysed by methanogen homoaconitase large subunit: Mpal_2143; methanogen homoaconitase small subunit: Mpal_2144.
* Alternative to steps 10-11: (R)-(Homo)3-citrate <=> (-)-threo-Iso(homo)3-citrate (R10394, EC 4.2.1.114). Catalysed by methanogen homoaconitase large subunit: Mpal_2143; methanogen homoaconitase small subunit: Mpal_2144.
(12) (-)-threo-Iso(homo)3-citrate => 2-Oxosuberate. (-)-threo-Iso(homo)3-citrate + NAD+ <=> 2-Oxosuberate + CO2 + NADH + H+ (R08215, EC 1.1.1.-). Catalysed by methanogen homoisocitrate dehydrogenase: Mpal_2146.

## Valine/isoleucine biosynthesis, pyruvate => valine / 2-oxobutanoate => isoleucine (module M00019, complete in this genome)
(1) Pyruvate => (S)-2-Acetolactate. (S)-2-Acetolactate + CO2 <=> 2 Pyruvate (R00226, EC 2.2.1.6). Catalysed by acetolactate synthase I/II/III large subunit: Mpal_2189, Mpal_2401; acetolactate synthase I/III small subunit: Mpal_2400.
(2) (S)-2-Acetolactate <=> 3-Hydroxy-3-methyl-2-oxobutanoic acid (R05071, EC 1.1.1.86). Catalysed by ketol-acid reductoisomerase: Mpal_0082.
(3) 3-Hydroxy-3-methyl-2-oxobutanoic acid => (R)-2,3-Dihydroxy-3-methylbutanoate. (R)-2,3-Dihydroxy-3-methylbutanoate + NADP+ <=> 3-Hydroxy-3-methyl-2-oxobutanoic acid + NADPH + H+ (R04440, EC 1.1.1.86). Catalysed by ketol-acid reductoisomerase: Mpal_0082.
* Alternative to steps 2-3: (S)-2-Acetolactate => (R)-2,3-Dihydroxy-3-methylbutanoate. (R)-2,3-Dihydroxy-3-methylbutanoate + NADP+ <=> (S)-2-Acetolactate + NADPH + H+ (R04439, EC 1.1.1.86). Catalysed by ketol-acid reductoisomerase: Mpal_0082.
(4) (R)-2,3-Dihydroxy-3-methylbutanoate => 3-Methyl-2-oxobutanoic acid. (R)-2,3-Dihydroxy-3-methylbutanoate <=> 3-Methyl-2-oxobutanoic acid + H2O (R04441, EC 4.2.1.9). Catalysed by dihydroxy-acid dehydratase: Mpal_0505.
(5) 3-Methyl-2-oxobutanoic acid <=> L-Valine. L-Valine + 2-Oxoglutarate <=> 3-Methyl-2-oxobutanoic acid + L-Glutamate (R01214, EC 2.6.1.42). Catalysed by branched-chain amino acid aminotransferase: Mpal_0677.
(6) New starting compound: 2-Oxobutanoate => (S)-2-Aceto-2-hydroxybutanoate. Pyruvate + 2-Oxobutanoate <=> (S)-2-Aceto-2-hydroxybutanoate + CO2 (R08648, EC 2.2.1.6). Catalysed by acetolactate synthase I/II/III large subunit: Mpal_2189, Mpal_2401; acetolactate synthase I/III small subunit: Mpal_2400.
(7) (S)-2-Aceto-2-hydroxybutanoate <=> (R)-3-Hydroxy-3-methyl-2-oxopentanoate (R05069, EC 1.1.1.86). Catalysed by ketol-acid reductoisomerase: Mpal_0082.
(8) (R)-3-Hydroxy-3-methyl-2-oxopentanoate => (R)-2,3-Dihydroxy-3-methylpentanoate. (R)-2,3-Dihydroxy-3-methylpentanoate + NADP+ <=> (R)-3-Hydroxy-3-methyl-2-oxopentanoate + NADPH + H+ (R05068, EC 1.1.1.86). Catalysed by ketol-acid reductoisomerase: Mpal_0082.
(9) (R)-2,3-Dihydroxy-3-methylpentanoate => (S)-3-Methyl-2-oxopentanoic acid. (R)-2,3-Dihydroxy-3-methylpentanoate <=> (S)-3-Methyl-2-oxopentanoic acid + H2O (R05070, EC 4.2.1.9). Catalysed by dihydroxy-acid dehydratase: Mpal_0505.
(10) (S)-3-Methyl-2-oxopentanoic acid <=> L-Isoleucine. L-Isoleucine + 2-Oxoglutarate <=> (S)-3-Methyl-2-oxopentanoic acid + L-Glutamate (R02199, EC 2.6.1.42). Catalysed by branched-chain amino acid aminotransferase: Mpal_0677.

## Ornithine biosynthesis, glutamate => ornithine (module M00028, complete in this genome)
(1) L-Glutamate => N-Acetyl-L-glutamate. Acetyl-CoA + L-Glutamate <=> CoA + N-Acetyl-L-glutamate (R00259, EC 2.3.1.1). Catalysed by glutamate N-acetyltransferase / amino-acid N-acetyltransferase: Mpal_2652.
(2) N-Acetyl-L-glutamate => N-Acetyl-L-glutamate 5-phosphate. ATP + N-Acetyl-L-glutamate <=> ADP + N-Acetyl-L-glutamate 5-phosphate (R02649, EC 2.7.2.8). Catalysed by acetylglutamate kinase: Mpal_2653.
(3) N-Acetyl-L-glutamate 5-phosphate => N-Acetyl-L-glutamate 5-semialdehyde. N-Acetyl-L-glutamate 5-semialdehyde + Orthophosphate + NADP+ <=> N-Acetyl-L-glutamate 5-phosphate + NADPH + H+ (R03443, EC 1.2.1.38). Catalysed by N-acetyl-gamma-glutamyl-phosphate reductase: Mpal_2650.
(4) N-Acetyl-L-glutamate 5-semialdehyde => N-Acetylornithine. N-Acetylornithine + 2-Oxoglutarate <=> N-Acetyl-L-glutamate 5-semialdehyde + L-Glutamate (R02283, EC 2.6.1.11). Catalysed by acetylornithine/N-succinyldiaminopimelate aminotransferase: Mpal_0068.
(5) N-Acetylornithine => L-Ornithine. N-Acetylornithine + L-Glutamate <=> L-Ornithine + N-Acetyl-L-glutamate (R02282, EC 2.3.1.35). Catalysed by glutamate N-acetyltransferase / amino-acid N-acetyltransferase: Mpal_2652.

## Isoleucine biosynthesis, pyruvate => 2-oxobutanoate (module M00535, complete in this genome)
(1) Pyruvate => (R)-2-Methylmalate. Acetyl-CoA + Pyruvate + H2O <=> (R)-2-Methylmalate + CoA (R07399, EC 2.3.3.21). Catalysed by (R)-citramalate synthase: Mpal_2402.
(2) (R)-2-Methylmalate => 2-Methylmaleate. (R)-2-Methylmalate <=> 2-Methylmaleate + H2O (R03896, EC 4.2.1.35). Catalysed by 3-isopropylmalate/(R)-2-methylmalate dehydratase large subunit: Mpal_0185; 3-isopropylmalate/(R)-2-methylmalate dehydratase small subunit: Mpal_0186.
(3) 2-Methylmaleate => D-erythro-3-Methylmalate. 2-Methylmaleate + H2O <=> D-erythro-3-Methylmalate (R03898, EC 4.2.1.35). Catalysed by 3-isopropylmalate/(R)-2-methylmalate dehydratase large subunit: Mpal_0185; 3-isopropylmalate/(R)-2-methylmalate dehydratase small subunit: Mpal_0186.
(4) D-erythro-3-Methylmalate => 2-Oxobutanoate. 2-Oxobutanoate + CO2 + NADH + H+ <=> D-erythro-3-Methylmalate + NAD+ (R00994, EC 1.1.1.85). Catalysed by 3-isopropylmalate dehydrogenase: Mpal_0187.

## Leucine biosynthesis, 2-oxoisovalerate => 2-oxoisocaproate (module M00432, complete in this genome)
(1) 3-Methyl-2-oxobutanoic acid + Acetyl-CoA => alpha-Isopropylmalate. alpha-Isopropylmalate + CoA <=> Acetyl-CoA + 3-Methyl-2-oxobutanoic acid + H2O (R01213, EC 2.3.3.13). Catalysed by 2-isopropylmalate synthase: Mpal_2111.
(2) alpha-Isopropylmalate => (2R,3S)-3-Isopropylmalate. alpha-Isopropylmalate <=> 2-Isopropylmaleate + H2O (R03968, EC 4.2.1.33). Catalysed by 3-isopropylmalate/(R)-2-methylmalate dehydratase large subunit: Mpal_0185; 3-isopropylmalate/(R)-2-methylmalate dehydratase small subunit: Mpal_0186. Then: (2R,3S)-3-Isopropylmalate <=> 2-Isopropylmaleate + H2O (R04001, EC 4.2.1.33). Catalysed by 3-isopropylmalate/(R)-2-methylmalate dehydratase large subunit: Mpal_0185; 3-isopropylmalate/(R)-2-methylmalate dehydratase small subunit: Mpal_0186.
(3) (2R,3S)-3-Isopropylmalate => 4-Methyl-2-oxopentanoate. (2R,3S)-3-Isopropylmalate + NAD+ <=> (2S)-2-Isopropyl-3-oxosuccinate + NADH + H+ (R04426, EC 1.1.1.85). Catalysed by 3-isopropylmalate dehydrogenase: Mpal_0187. Then: 4-Methyl-2-oxopentanoate + CO2 <=> (2S)-2-Isopropyl-3-oxosuccinate (R01652). Non-enzymatic.

## Further reactions
* L-Aspartate => 4-Phospho-L-aspartate. ATP + L-Aspartate <=> ADP + 4-Phospho-L-aspartate (R00480, EC 2.7.2.4). Catalysed by aspartate kinase: Mpal_0401.
* 4-Phospho-L-aspartate => L-Aspartate 4-semialdehyde. L-Aspartate 4-semialdehyde + Orthophosphate + NADP+ <=> 4-Phospho-L-aspartate + NADPH + H+ (R02291, EC 1.2.1.11). Catalysed by aspartate-semialdehyde dehydrogenase: Mpal_1999.
* Links 2-Oxoglutarate + L-Phenylalanine and L-Glutamate + Phenylpyruvate. L-Phenylalanine + 2-Oxoglutarate <=> Phenylpyruvate + L-Glutamate (R00694, EC 2.6.1.1). Catalysed by aspartate aminotransferase: Mpal_0421, Mpal_2410.
* Links 2-Oxoglutarate + L-Tyrosine and L-Glutamate + 3-(4-Hydroxyphenyl)pyruvate. L-Tyrosine + 2-Oxoglutarate <=> 3-(4-Hydroxyphenyl)pyruvate + L-Glutamate (R00734, EC 2.6.1.1). Catalysed by aspartate aminotransferase: Mpal_0421, Mpal_2410.
* 2-Oxoglutarate => Succinyl-CoA. 2 Reduced ferredoxin + Succinyl-CoA + CO2 + 2 H+ <=> 2 Oxidized ferredoxin + 2-Oxoglutarate + CoA (R01197, EC 1.2.7.11, 1.2.7.3). Catalysed by 2-oxoglutarate/2-oxoacid ferredoxin oxidoreductase subunit alpha: Mpal_1524, Mpal_1949; 2-oxoglutarate/2-oxoacid ferredoxin oxidoreductase subunit beta: Mpal_1523, Mpal_1948; 2-oxoglutarate ferredoxin oxidoreductase subunit delta: Mpal_1950; 2-oxoglutarate ferredoxin oxidoreductase subunit gamma: Mpal_1947.
* 2-Oxoglutarate => Succinyl-CoA. 2-Oxoglutarate + CoA + NAD+ <=> Succinyl-CoA + CO2 + NADH + H+ (R08549, EC 1.2.1.105). Catalysed by dihydrolipoyl dehydrogenase: Mpal_1205.
* Homoisocitrate => Oxaloglutarate. Homoisocitrate + NAD+ <=> Oxaloglutarate + NADH + H+ (R04862, EC 1.1.1.87). Catalysed by methanogen homoisocitrate dehydrogenase: Mpal_2146.
* Oxaloglutarate => 2-Oxoadipate. Oxaloglutarate <=> 2-Oxoadipate + CO2 (R01936, EC 1.1.1.87). Catalysed by methanogen homoisocitrate dehydrogenase: Mpal_2146.
* 2-Oxoadipate => Glutaryl-CoA. 2-Oxoadipate + CoA + NAD+ <=> Glutaryl-CoA + CO2 + NADH + H+ (R01933, EC 1.2.1.-). Catalysed by dihydrolipoyl dehydrogenase: Mpal_1205.
* 2-Oxoadipate <=> L-2-Aminoadipate. L-2-Aminoadipate + 2-Oxoglutarate <=> 2-Oxoadipate + L-Glutamate (R01939, EC 2.6.1.39). Catalysed by 2-aminoadipate transaminase: Mpal_1681.
* Pyruvate => Acetyl-CoA. Pyruvate + CoA + NAD+ <=> Acetyl-CoA + CO2 + NADH + H+ (R00209, EC 1.2.1.104). Catalysed by dihydrolipoyl dehydrogenase: Mpal_1205.
* Pyruvate => Acetyl-CoA. 2 Reduced ferredoxin + Acetyl-CoA + CO2 + 2 H+ <=> 2 Oxidized ferredoxin + Pyruvate + CoA (R01196, EC 1.2.7.1, 1.2.7.11). Catalysed by pyruvate ferredoxin oxidoreductase alpha subunit: Mpal_2014, Mpal_2717; pyruvate ferredoxin oxidoreductase beta subunit: Mpal_2013, Mpal_2716; pyruvate ferredoxin oxidoreductase delta subunit: Mpal_2015, Mpal_2719; pyruvate ferredoxin oxidoreductase gamma subunit: Mpal_2016, Mpal_2718; 2-oxoglutarate/2-oxoacid ferredoxin oxidoreductase subunit alpha: Mpal_1524, Mpal_1949; 2-oxoglutarate/2-oxoacid ferredoxin oxidoreductase subunit beta: Mpal_1523, Mpal_1948.
* (S)-2-Acetolactate => (R)-Acetoin. (S)-2-Acetolactate <=> (R)-Acetoin + CO2 (R02948, EC 4.1.1.5). Catalysed by acetolactate decarboxylase: Mpal_1761.
* 3-Methyl-2-oxobutanoic acid => 2-Methylpropanoyl-CoA. 3-Methyl-2-oxobutanoic acid + CoA + NAD+ <=> 2-Methylpropanoyl-CoA + CO2 + NADH + H+ (R01210, EC 1.2.1.25). Catalysed by dihydrolipoyl dehydrogenase: Mpal_1205.
* 2-Oxobutanoate => Propanoyl-CoA. 2 Oxidized ferredoxin + 2-Oxobutanoate + CoA <=> 2 Reduced ferredoxin + Propanoyl-CoA + CO2 + 2 H+ (R01199, EC 1.2.7.1). Catalysed by pyruvate ferredoxin oxidoreductase alpha subunit: Mpal_2014, Mpal_2717; pyruvate ferredoxin oxidoreductase beta subunit: Mpal_2013, Mpal_2716; pyruvate ferredoxin oxidoreductase delta subunit: Mpal_2015, Mpal_2719; pyruvate ferredoxin oxidoreductase gamma subunit: Mpal_2016, Mpal_2718.
* 2-Oxobutanoate <=> (S)-2-Aminobutanoate. (S)-2-Aminobutanoate + 2-Oxoglutarate <=> 2-Oxobutanoate + L-Glutamate (R10991, EC 2.6.1.42). Catalysed by branched-chain amino acid aminotransferase: Mpal_0677.
* (S)-3-Methyl-2-oxopentanoic acid => (S)-2-Methylbutanoyl-CoA. (S)-3-Methyl-2-oxopentanoic acid + CoA + NAD+ <=> (S)-2-Methylbutanoyl-CoA + CO2 + NADH + H+ (R03171, EC 1.2.1.25). Catalysed by dihydrolipoyl dehydrogenase: Mpal_1205.
* Oxaloacetate <=> L-Aspartate. L-Aspartate + 2-Oxoglutarate <=> Oxaloacetate + L-Glutamate (R00355, EC 2.6.1.1). Catalysed by aspartate aminotransferase: Mpal_0421, Mpal_2410.
* alpha-Isopropylmalate => (2R,3S)-3-Isopropylmalate. (2R,3S)-3-Isopropylmalate <=> alpha-Isopropylmalate (R10170, EC 4.2.1.33). Catalysed by 3-isopropylmalate/(R)-2-methylmalate dehydratase large subunit: Mpal_0185; 3-isopropylmalate/(R)-2-methylmalate dehydratase small subunit: Mpal_0186.
* (2R,3S)-3-Isopropylmalate => 4-Methyl-2-oxopentanoate. (2R,3S)-3-Isopropylmalate + NAD+ <=> 4-Methyl-2-oxopentanoate + CO2 + NADH + H+ (R10052, EC 1.1.1.85). Catalysed by 3-isopropylmalate dehydrogenase: Mpal_0187.
* 4-Methyl-2-oxopentanoate <=> L-Leucine. L-Leucine + 2-Oxoglutarate <=> 4-Methyl-2-oxopentanoate + L-Glutamate (R01090, EC 2.6.1.42). Catalysed by branched-chain amino acid aminotransferase: Mpal_0677.
* 4-Methyl-2-oxopentanoate => 3-Methylbutanoyl-CoA. 4-Methyl-2-oxopentanoate + CoA + NAD+ <=> 3-Methylbutanoyl-CoA + CO2 + NADH + H+ (R01651, EC 1.2.1.25). Catalysed by dihydrolipoyl dehydrogenase: Mpal_1205.
* L-Alanine <=> Pyruvate. L-Alanine + Glyoxylate <=> Pyruvate + Glycine (R00369, EC 2.6.1.-). Catalysed by 2-aminoadipate transaminase: Mpal_1681.
* 2-(2'-Methylthio)ethylmalic acid <=> 3-(2'-Methylthio)ethylmalic acid (R08620, EC 4.2.1.170). Catalysed by 3-isopropylmalate/(R)-2-methylmalate dehydratase large subunit: Mpal_0185.
* Links 2-Oxo-5-methylthiopentanoic acid and Homomethionine. 2-Oxo-5-methylthiopentanoic acid + L-Amino acid <=> Homomethionine + 2-Oxo acid (R08622, EC 2.6.1.-). Catalysed by branched-chain amino acid aminotransferase: Mpal_0677.
* 2-(3'-Methylthio)propylmalic acid <=> 3-(3'-Methylthio)propylmalic acid (R08624, EC 4.2.1.170). Catalysed by 3-isopropylmalate/(R)-2-methylmalate dehydratase large subunit: Mpal_0185.
* Links 2-Oxo-6-methylthiohexanoic acid and Dihomomethionine. 2-Oxo-6-methylthiohexanoic acid + L-Amino acid <=> Dihomomethionine + 2-Oxo acid (R08626, EC 2.6.1.-). Catalysed by branched-chain amino acid aminotransferase: Mpal_0677.
* 2-(4'-Methylthio)butylmalic acid <=> 3-(4'-Methylthio)butylmalic acid (R08628, EC 4.2.1.170). Catalysed by 3-isopropylmalate/(R)-2-methylmalate dehydratase large subunit: Mpal_0185.
* 2-(5'-Methylthio)pentylmalic acid <=> 3-(5'-Methylthio)pentylmalic acid (R08634, EC 4.2.1.170). Catalysed by 3-isopropylmalate/(R)-2-methylmalate dehydratase large subunit: Mpal_0185.
* 2-(6'-Methylthio)hexylmalic acid <=> 3-(6'-Methylthio)hexylmalic acid (R08641, EC 4.2.1.170). Catalysed by 3-isopropylmalate/(R)-2-methylmalate dehydratase large subunit: Mpal_0185.
* 2-(7'-Methylthio)heptylmalic acid <=> 3-(7'-Methylthio)heptylmalic acid (R08645, EC 4.2.1.170). Catalysed by 3-isopropylmalate/(R)-2-methylmalate dehydratase large subunit: Mpal_0185.

## Modules complete in this genome
* Valine/isoleucine biosynthesis, pyruvate => valine / 2-oxobutanoate => isoleucine (M00019)
* Ornithine biosynthesis, glutamate => ornithine (M00028)
* Isoleucine biosynthesis, pyruvate => 2-oxobutanoate (M00535)
* 2-Oxocarboxylic acid chain extension, 2-oxoglutarate => 2-oxoadipate => 2-oxopimelate => 2-oxosuberate (M00608)
* Leucine biosynthesis, 2-oxoisovalerate => 2-oxoisocaproate (M00432)
* Pyruvate oxidation, pyruvate => acetyl-CoA (M00307)

## Related pathways
* Citrate cycle (TCA cycle); Arginine biosynthesis; Alanine, aspartate and glutamate metabolism; Glycine, serine and threonine metabolism; Cysteine and methionine metabolism; Valine, leucine and isoleucine biosynthesis; Lysine biosynthesis; Lysine degradation; Pyruvate metabolism; Propanoate metabolism; Methane metabolism
